One subsystem of AGORA2 Streptococcus mutans A19, a genome-scale metabolic model of Streptococcus mutans A19, version 2.01: 128 reactions and 37 genes.

1. 14-methyl-hexa-decanoyl-ACP[acyl-carrier-protein] transferase, EC 2.3.1.180
   14-methyl-hexa-decanoyl-ACP + CoA <-> acyl carrier protein + fa12coa,Anteiso-C17:0 CoA Anteisoheptadecanoyl-CoA  (cytosol)
   Genes: SMU58_RS01145 or WP_002268090.1 or SMU58_RS01195

2. 2-methylbutanoyl-CoA[acyl-carrier-protein] transferase, EC 2.3.1.180
   2-methylbutanoyl-CoA(4-) + acyl carrier protein <-> 2-methylbutanoyl-ACP,2-methylbutyryl-ACP + CoA  (cytosol)
   Genes: SMU58_RS01145 or SMU58_RS01195 or WP_002268090.1

3. 12-methyl-tetra-decanoyl-ACP[acyl-carrier-protein] transferase, EC 2.3.1.180
   12-methyl-tetra-decanoyl-ACP + CoA <-> acyl carrier protein + fa4coa,Anteiso-C15:0 CoA Anteisopentadecanoyl-CoA  (cytosol)
   Genes: WP_002268090.1 or SMU58_RS01195 or SMU58_RS01145

4. 2-methylpropionyl-CoA[acyl-carrier-protein] transferase, EC 2.3.1.180
   acyl carrier protein + isobutyryl-CoA(4-) <-> 2-methylpropionyl-ACP,isobutyryl-ACP + CoA  (cytosol)
   Genes: SMU58_RS01145 or SMU58_RS01195 or WP_002268090.1

5. 14-methyl-pentadecanoyl-ACP[acyl-carrier-protein] transferase, EC 2.3.1.180
   14-methyl-pentadecanoyl-ACP + CoA <-> acyl carrier protein + fa6coa,Iso-C16:0 CoA Isohexadecanoyl-CoA  (cytosol)
   Genes: SMU58_RS01145 or WP_002268090.1 or SMU58_RS01195

6. 15-methyl-hexa-decanoyl-ACP[acyl-carrier-protein] transferase, EC 2.3.1.180
   15-methyl-hexa-decanoyl-ACP + CoA <-> acyl carrier protein + fa11coa, Iso-C17:0 CoA Isoheptadecanoyl-CoA  (cytosol)
   Genes: SMU58_RS01195 or WP_002268090.1 or SMU58_RS01145

7. 13-methyl-tetra-decanoyl-ACP[acyl-carrier-protein] transferase, EC 2.3.1.180
   13-methyl-tetra-decanoyl-ACP + CoA <-> acyl carrier protein + fa3coa,Iso-C15:0 CoA Isopentadecanoyl-CoA  (cytosol)
   Genes: SMU58_RS01145 or SMU58_RS01195 or WP_002268090.1

8. 12-methyl-tridecanoyl-ACP[acyl-carrier-protein] transferase, EC 2.3.1.180
   12-methyl-tridecanoyl-ACP + CoA <-> acyl carrier protein + fa1coa,Iso-C14:0 CoA Isotetradecanoyl-CoA  (cytosol)
   Genes: SMU58_RS01145 or WP_002268090.1 or SMU58_RS01195

9. 3-methylbutanoyl-CoA[acyl-carrier-protein] transferase, EC 2.3.1.180
   acyl carrier protein + Isovaleryl-CoA <-> 3-methylbutanoyl-ACP,isovaleryl-ACP + CoA  (cytosol)
   Genes: SMU58_RS01145 or WP_002268090.1 or SMU58_RS01195

10. hexadecanoyl-ACP[acyl-carrier-protein] transferase, EC 2.3.1.180
   CoA + Palmitoyl-ACP (n-C16:0ACP) <-> acyl carrier protein + Palmitoyl-CoA (n-C16:0CoA)  (cytosol)
   Genes: SMU58_RS01145 or SMU58_RS01195 or WP_002268090.1

11. stearyl-ACP[acyl-carrier-protein] transferase, EC 2.3.1.180
   CoA + Octadecanoyl-ACP (n-C18:0ACP) <-> acyl carrier protein + Stearoyl-CoA (n-C18:0CoA)  (cytosol)
   Genes: SMU58_RS01145 or WP_002268090.1 or SMU58_RS01195

12. tetradecanoyl-ACP[acyl-carrier-protein] transferase, EC 2.3.1.180
   CoA + Myristoyl-ACP (n-C14:0ACP) <-> acyl carrier protein + Tetradecanoyl-CoA (n-C14:0CoA)  (cytosol)
   Genes: SMU58_RS01145 or WP_002268090.1 or SMU58_RS01195

13. myristoyl-1-acylglycerol-3-phosphate O-acyltransferase, EC 2.3.1.51
   1-tetradecanoyl-sn-glycerol 3-phosphate + Tetradecanoyl-CoA (n-C14:0CoA) -> CoA + 1,2-ditetradecanoyl-sn-glycerol 3-phosphate  (cytosol)
   Genes: SMU58_RS04815 or WP_002265384.1

14. CDP-diacylglycerol synthetase (n-C14:0), EC 2.7.7.41
   CTP + H+ + 1,2-ditetradecanoyl-sn-glycerol 3-phosphate -> CDP-1,2-ditetradecanoylglycerol + Diphosphate  (cytosol)
   Genes: I6L88_RS00795 or SMU58_RS06790

15. Phosphatidylglycerol synthase (n-C14:0), EC 2.7.8.5
   CDP-1,2-ditetradecanoylglycerol + Glycerol 3-phosphate -> CMP + H+ + Phosphatidylglycerophosphate (ditetradecanoyl, n-C14:0)  (cytosol)
   Genes: WP_002262451.1 or SMU58_RS04740

16. phosphatidylglycerol phosphate phosphatase (n-C14:0), EC 3.1.3.27
   H2O + Phosphatidylglycerophosphate (ditetradecanoyl, n-C14:0) -> Phosphatidylglycerol (ditetradecanoyl, n-C14:0) + phosphate  (cytosol)
   Genes: SMU58_RS04390

17. myristoyl-cardiolipin synthase, EC 2.7.8.-
   2 Phosphatidylglycerol (ditetradecanoyl, n-C14:0) <-> cardiolipin (tetratetradecanoyl, n-C14:0) + Glycerol  (cytosol)
   Genes: SMU58_RS05255

18. palmitoyl-cardiolipin synthase, EC 2.7.8.-
   2 Phosphatidylglycerol (dihexadecanoyl, n-C16:0) <-> cardiolipin (tetrahexadecanoyl, n-C16:0) + Glycerol  (cytosol)
   Genes: SMU58_RS05255

19. stearoyl-cardiolipin synthase, EC 2.7.8.-
   2 Phosphatidylglycerol (dioctadecanoyl, n-C18:0) <-> cardiolipin (tetraoctadecanoyl, n-C18:0) + Glycerol  (cytosol)
   Genes: SMU58_RS05255

20. anteisopentadecanoyl-cardiolipin synthase, EC 2.7.8.-
   2 Phosphatidylglycerol (12-methyl-tetradecanoyl, anteiso-C15) <-> cardiolipin (12-methyl-tetradecanoyl, anteiso-C15) + Glycerol  (cytosol)
   Genes: SMU58_RS05255

21. anteisoheptadecanoyl-cardiolipin synthase, EC 2.7.8.-
   2 Phosphatidylglycerol (14-methyl-hexadecanoyl, anteiso-C17) <-> cardiolipin (14-methyl-hexadecanoyl, anteiso-C17) + Glycerol  (cytosol)
   Genes: SMU58_RS05255

22. isotetradecanoyl-cardiolipin synthase, EC 2.7.8.-
   2 Phosphatidylglycerol (12-methyltridecanoyl, iso-C14) <-> cardiolipin (12-methyl-tridecanoyl, iso-C14) + Glycerol  (cytosol)
   Genes: SMU58_RS05255

23. isopentadecanoyl-cardiolipin synthase, EC 2.7.8.-
   2 Phosphatidylglycerol (13-methyltetradecanoyl, iso-C15) <-> cardiolipin (13-methyl-tetradecanoyl, iso-C15) + Glycerol  (cytosol)
   Genes: SMU58_RS05255

24. isohexadecanoyl-cardiolipin synthase, EC 2.7.8.-
   2 Phosphatidylglycerol (14-methylpentadecanoyl, iso-C16) <-> cardiolipin (14-methyl-pentadecanoyl, iso-C16) + Glycerol  (cytosol)
   Genes: SMU58_RS05255

25. isoheptadecanoyl-cardiolipin synthase, EC 2.7.8.-
   2 Phosphatidylglycerol (15-methyl-hexadecanoyl, iso-C17) <-> cardiolipin (15-methyl-hexadecanoyl, iso-C17) + Glycerol  (cytosol)
   Genes: SMU58_RS05255

26. Glycerol dehydrogenase, EC 1.1.1.6
   Glycerol + NAD+ -> glycerone + H+ + NADH  (cytosol)
   Genes: (WP_002280802.1 or I6L88_RS06615 or SMU58_RS01575 or SMU58_RS00695) or (SMU58_RS01575 or SMU58_RS00695 or WP_002280802.1 or I6L88_RS06615)

27. stearoyl-1-acylglycerol-3-phosphate O-acyltransferase, EC 2.3.1.51
   1-octadecanoyl-sn-glycerol 3-phosphate + Stearoyl-CoA (n-C18:0CoA) -> CoA + 1,2-dioctadecanoyl-sn-glycerol 3-phosphate  (cytosol)
   Genes: SMU58_RS04815 or WP_002265384.1

28. CDP-diacylglycerol synthetase (n-C18:0), EC 2.7.7.41
   CTP + H+ + 1,2-dioctadecanoyl-sn-glycerol 3-phosphate -> CDP-1,2-dioctadecanoylglycerol + Diphosphate  (cytosol)
   Genes: I6L88_RS00795 or SMU58_RS06790

29. Phosphatidylglycerol synthase (n-C18:0), EC 2.7.8.5
   CDP-1,2-dioctadecanoylglycerol + Glycerol 3-phosphate -> CMP + H+ + Phosphatidylglycerophosphate (dioctadecanoyl, n-C18:0)  (cytosol)
   Genes: WP_002262451.1 or SMU58_RS04740

30. phosphatidylglycerol phosphate phosphatase (n-C18:0), EC 3.1.3.27
   H2O + Phosphatidylglycerophosphate (dioctadecanoyl, n-C18:0) -> Phosphatidylglycerol (dioctadecanoyl, n-C18:0) + phosphate  (cytosol)
   Genes: SMU58_RS04390

31. Phosphatidylserine syntase (n-C18:0), EC 2.7.8.8
   CDP-1,2-dioctadecanoylglycerol + L-serine -> CMP + H+ + phosphatidylserine (dioctadecanoyl, n-C18:0)  (cytosol)

32. Phosphatidylserine decarboxylase (n-C18:0), EC 4.1.1.65
   H+ + phosphatidylserine (dioctadecanoyl, n-C18:0) -> CO2 + phosphatidylethanolamine (dioctadecanoyl, n-C18:0)  (cytosol)

33. Phosphatidate phosphatase (n-C18:0), EC 3.1.3.4
   H2O + 1,2-dioctadecanoyl-sn-glycerol 3-phosphate -> 1,2-Diacyl-sn-glycerol (dioctadecanoyl, n-C18:0) + phosphate  (cytosol)

34. diacylglycerol kinase (n-C18:0), EC 2.7.1.107
   1,2-Diacyl-sn-glycerol (dioctadecanoyl, n-C18:0) + ATP -> ADP + H+ + 1,2-dioctadecanoyl-sn-glycerol 3-phosphate  (cytosol)
   Genes: SMU58_RS05980 or I6L88_RS02015

35. palmitoyl-1-acylglycerol-3-phosphate O-acyltransferase, EC 2.3.1.51
   1-hexadecanoyl-sn-glycerol 3-phosphate + Palmitoyl-CoA (n-C16:0CoA) -> CoA + 1,2-dihexadecanoyl-sn-glycerol 3-phosphate  (cytosol)
   Genes: SMU58_RS04815 or WP_002265384.1

36. CDP-diacylglycerol synthetase (n-C16:0), EC 2.7.7.41
   CTP + H+ + 1,2-dihexadecanoyl-sn-glycerol 3-phosphate -> CDP-1,2-dihexadecanoylglycerol + Diphosphate  (cytosol)
   Genes: SMU58_RS06790 or I6L88_RS00795

37. Phosphatidylglycerol synthase (n-C16:0), EC 2.7.8.5
   CDP-1,2-dihexadecanoylglycerol + Glycerol 3-phosphate -> CMP + H+ + Phosphatidylglycerophosphate (dihexadecanoyl, n-C16:0)  (cytosol)
   Genes: WP_002262451.1 or SMU58_RS04740

38. phosphatidylglycerol phosphate phosphatase (n-C16:0), EC 3.1.3.27
   H2O + Phosphatidylglycerophosphate (dihexadecanoyl, n-C16:0) -> Phosphatidylglycerol (dihexadecanoyl, n-C16:0) + phosphate  (cytosol)
   Genes: SMU58_RS04390

39. isotetradecanoyl-1-acylglycerol-3-phosphate O-acyltransferase, EC 2.3.1.51
   1-isotetradecanoyl-sn-glycerol 3-phosphate (12-methyl-tridecanoyl, iso-C14) + fa1coa,Iso-C14:0 CoA Isotetradecanoyl-CoA -> CoA + H+ + 1,2-diisotetradecanoyl-sn-glycerol 3-phosphate (12-methyl-tridecanoyl, iso-C14)  (cytosol)
   Genes: WP_002265384.1 or SMU58_RS04815

40. isotetradecanoyl-phosphatidate cytidylyltransferase, EC 2.7.7.41
   CTP + H+ + 1,2-diisotetradecanoyl-sn-glycerol 3-phosphate (12-methyl-tridecanoyl, iso-C14) -> CDP-1,2-diisotetradecanoylglycerol (12-methyl-tridecanoyl, iso-C14) + Diphosphate  (cytosol)
   Genes: I6L88_RS00795 or SMU58_RS06790

41. isotetradecanoyl-CDPdiacylglycerolsn-glycerol-3-phosphate 3-phosphatidyltransferase, EC 2.7.8.5
   CDP-1,2-diisotetradecanoylglycerol (12-methyl-tridecanoyl, iso-C14) + Glycerol 3-phosphate -> CMP + H+ + Phosphatidylglycerophosphate (12-methyltridecanoyl, iso-C14)  (cytosol)
   Genes: WP_002262451.1 or SMU58_RS04740

42. isotetradecanoyl-Phosphatidylglycerophosphate phosphohydrolase, EC 3.1.3.27
   H2O + Phosphatidylglycerophosphate (12-methyltridecanoyl, iso-C14) -> Phosphatidylglycerol (12-methyltridecanoyl, iso-C14) + phosphate  (cytosol)
   Genes: SMU58_RS04390

43. isotetradecanoyl-glycerol-3-phosphate O-acyltransferase, EC 2.3.1.15
   Glycerol 3-phosphate + H+ + fa1coa,Iso-C14:0 CoA Isotetradecanoyl-CoA -> 1-isotetradecanoyl-sn-glycerol 3-phosphate (12-methyl-tridecanoyl, iso-C14) + CoA  (cytosol)
   Genes: WP_002268210.1 or (SMU58_RS09460 and SMU58_RS00745)

44. isopentadecanoyl-1-acylglycerol-3-phosphate O-acyltransferase, EC 2.3.1.51
   1-isopentadecanoyl-sn-glycerol 3-phosphate (13-methyl-tetradecanoyl, iso-C15) + fa3coa,Iso-C15:0 CoA Isopentadecanoyl-CoA -> CoA + H+ + 1,2-diisopentadecanoyl-sn-glycerol 3-phosphate (13-methyl-tetradecanoyl, iso-C15)  (cytosol)
   Genes: WP_002265384.1 or SMU58_RS04815

45. isopentadecanoyl-phosphatidate cytidylyltransferase, EC 2.7.7.41
   CTP + H+ + 1,2-diisopentadecanoyl-sn-glycerol 3-phosphate (13-methyl-tetradecanoyl, iso-C15) -> CDP-1,2-diisopentadecanoylglycerol (13-methyl-tetradecanoyl, iso-C15) + Diphosphate  (cytosol)
   Genes: SMU58_RS06790 or I6L88_RS00795

46. isopentadecanoyl-CDPdiacylglycerolsn-glycerol-3-phosphate 3-phosphatidyltransferase, EC 2.7.8.5
   CDP-1,2-diisopentadecanoylglycerol (13-methyl-tetradecanoyl, iso-C15) + Glycerol 3-phosphate -> CMP + H+ + Phosphatidylglycerophosphate (13-methyltetradecanoyl, iso-C15)  (cytosol)
   Genes: SMU58_RS04740 or WP_002262451.1

47. isopentadecanoyl-Phosphatidylglycerophosphate phosphohydrolase, EC 3.1.3.27
   H2O + Phosphatidylglycerophosphate (13-methyltetradecanoyl, iso-C15) -> Phosphatidylglycerol (13-methyltetradecanoyl, iso-C15) + phosphate  (cytosol)
   Genes: SMU58_RS04390

48. isopentadecanoyl-glycerol-3-phosphate O-acyltransferase, EC 2.3.1.15
   Glycerol 3-phosphate + H+ + fa3coa,Iso-C15:0 CoA Isopentadecanoyl-CoA -> 1-isopentadecanoyl-sn-glycerol 3-phosphate (13-methyl-tetradecanoyl, iso-C15) + CoA  (cytosol)
   Genes: WP_002268210.1 or (SMU58_RS09460 and SMU58_RS00745)

49. isoheptadecanoyl-1-acylglycerol-3-phosphate O-acyltransferase, EC 2.3.1.51
   1-isoheptadecanoyl-sn-glycerol 3-phosphate (15-methyl-hexadecanoyl, iso-C17) + fa11coa, Iso-C17:0 CoA Isoheptadecanoyl-CoA -> CoA + 1,2-diisoheptadecanoyl-sn-glycerol 3-phosphate (15-methyl-hexadecanoyl, iso-C17)  (cytosol)
   Genes: SMU58_RS04815 or WP_002265384.1

50. isoheptadecanoyl-phosphatidate cytidylyltransferase, EC 2.7.7.41
   CTP + H+ + 1,2-diisoheptadecanoyl-sn-glycerol 3-phosphate (15-methyl-hexadecanoyl, iso-C17) -> CDP-1,2-diisoheptadecanoylglycerol (15-methyl-hexadecanoyl, iso-C17) + Diphosphate  (cytosol)
   Genes: SMU58_RS06790 or I6L88_RS00795

51. isoheptadecanoyl-CDPdiacylglycerolsn-glycerol-3-phosphate 3-phosphatidyltransferase, EC 2.7.8.5
   CDP-1,2-diisoheptadecanoylglycerol (15-methyl-hexadecanoyl, iso-C17) + Glycerol 3-phosphate -> CMP + H+ + Phosphatidylglycerophosphate (15-methyl-hexadecanoyl, iso-C17)  (cytosol)
   Genes: WP_002262451.1 or SMU58_RS04740

52. isoheptadecanoyl-Phosphatidylglycerophosphate phosphohydrolase, EC 3.1.3.27
   H2O + Phosphatidylglycerophosphate (15-methyl-hexadecanoyl, iso-C17) -> Phosphatidylglycerol (15-methyl-hexadecanoyl, iso-C17) + phosphate  (cytosol)
   Genes: SMU58_RS04390

53. isoheptadecanoyl-CDPdiacylglycerol-serine O-phosphatidyltransferase, EC 2.7.8.8
   CDP-1,2-diisoheptadecanoylglycerol (15-methyl-hexadecanoyl, iso-C17) + L-serine -> CMP + H+ + Phosphatidylserine (15-methyl-hexadecanoyl, iso-C17)  (cytosol)

54. isoheptadecanoyl-phosphatidylserine decarboxylase, EC 4.1.1.65
   H+ + Phosphatidylserine (15-methyl-hexadecanoyl, iso-C17) -> CO2 + Phosphatidylethanolamine (15-methyl-hexadecanoyl, iso-C17)  (cytosol)

55. isoheptadecanoyl-phosphatidic acid phosphatase, EC 3.1.3.4
   H2O + 1,2-diisoheptadecanoyl-sn-glycerol 3-phosphate (15-methyl-hexadecanoyl, iso-C17) -> 1,2-Diisoheptadecanoyl-sn-glycerol + phosphate  (cytosol)

56. isoheptadecanoyl-Diacylglycerol kinase, EC 2.7.1.107
   1,2-Diisoheptadecanoyl-sn-glycerol + ATP -> ADP + H+ + 1,2-diisoheptadecanoyl-sn-glycerol 3-phosphate (15-methyl-hexadecanoyl, iso-C17)  (cytosol)
   Genes: SMU58_RS05980 or I6L88_RS02015

57. isoheptadecanoyl-glycerol-3-phosphate O-acyltransferase, EC 2.3.1.15
   Glycerol 3-phosphate + fa11coa, Iso-C17:0 CoA Isoheptadecanoyl-CoA -> 1-isoheptadecanoyl-sn-glycerol 3-phosphate (15-methyl-hexadecanoyl, iso-C17) + CoA  (cytosol)
   Genes: WP_002268210.1 or (SMU58_RS00745 and SMU58_RS09460)

58. isohexadecanoyl-1-acylglycerol-3-phosphate O-acyltransferase, EC 2.3.1.51
   1-isohexadecanoyl-sn-glycerol 3-phosphate (14-methyl-pentadecanoyl, iso-C16) + fa6coa,Iso-C16:0 CoA Isohexadecanoyl-CoA -> CoA + H+ + 1,2-diisohexadecanoyl-sn-glycerol 3-phosphate (14-methyl-pentadecanoyl, iso-C16)  (cytosol)
   Genes: WP_002265384.1 or SMU58_RS04815

59. isohexadecanoyl-phosphatidate cytidylyltransferase, EC 2.7.7.41
   CTP + H+ + 1,2-diisohexadecanoyl-sn-glycerol 3-phosphate (14-methyl-pentadecanoyl, iso-C16) -> CDP-1,2-diisohexadecanoylglycerol (14-methyl-pentadecanoyl, iso-C16) + Diphosphate  (cytosol)
   Genes: I6L88_RS00795 or SMU58_RS06790

60. isohexadecanoyl-CDPdiacylglycerolsn-glycerol-3-phosphate 3-phosphatidyltransferase, EC 2.7.8.5
   CDP-1,2-diisohexadecanoylglycerol (14-methyl-pentadecanoyl, iso-C16) + Glycerol 3-phosphate -> CMP + H+ + Phosphatidylglycerophosphate (14-methylpentadecanoyl, iso-C16)  (cytosol)
   Genes: SMU58_RS04740 or WP_002262451.1

61. isohexadecanoyl-Phosphatidylglycerophosphate phosphohydrolase, EC 3.1.3.27
   H2O + Phosphatidylglycerophosphate (14-methylpentadecanoyl, iso-C16) -> Phosphatidylglycerol (14-methylpentadecanoyl, iso-C16) + phosphate  (cytosol)
   Genes: SMU58_RS04390

62. isohexadecanoyl-glycerol-3-phosphate O-acyltransferase, EC 2.3.1.15
   Glycerol 3-phosphate + H+ + fa6coa,Iso-C16:0 CoA Isohexadecanoyl-CoA -> 1-isohexadecanoyl-sn-glycerol 3-phosphate (14-methyl-pentadecanoyl, iso-C16) + CoA  (cytosol)
   Genes: WP_002268210.1 or (SMU58_RS09460 and SMU58_RS00745)

63. anteisopentadecanoyl-1-acylglycerol-3-phosphate O-acyltransferase, EC 2.3.1.51
   1-anteisopentadecanoyl-sn-glycerol 3-phosphate (12-methyl-tetradecanoyl, anteiso-C15) + fa4coa,Anteiso-C15:0 CoA Anteisopentadecanoyl-CoA -> CoA + H+ + 1,2-dianteisopentadecanoyl-sn-glycerol 3-phosphate (12-methyl-tetradecanoyl, anteiso-C15)  (cytosol)
   Genes: WP_002265384.1 or SMU58_RS04815

64. anteisopentadecanoyl-phosphatidate cytidylyltransferase, EC 2.7.7.41
   CTP + H+ + 1,2-dianteisopentadecanoyl-sn-glycerol 3-phosphate (12-methyl-tetradecanoyl, anteiso-C15) -> CDP-1,2-dianteisopentadecanoylglycerol (12-methyl-tetradecanoyl, anteiso-C15) + Diphosphate  (cytosol)
   Genes: SMU58_RS06790 or I6L88_RS00795

65. anteisopentadecanoyl-CDPdiacylglycerolsn-glycerol-3-phosphate 3-phosphatidyltransferase, EC 2.7.8.5
   CDP-1,2-dianteisopentadecanoylglycerol (12-methyl-tetradecanoyl, anteiso-C15) + Glycerol 3-phosphate -> CMP + H+ + Phosphatidylglycerophosphate (12-methyl-tetradecanoyl, anteiso-C15)  (cytosol)
   Genes: SMU58_RS04740 or WP_002262451.1

66. anteisopentadecanoyl-Phosphatidylglycerophosphate phosphohydrolase, EC 3.1.3.27
   H2O + Phosphatidylglycerophosphate (12-methyl-tetradecanoyl, anteiso-C15) -> Phosphatidylglycerol (12-methyl-tetradecanoyl, anteiso-C15) + phosphate  (cytosol)
   Genes: SMU58_RS04390

67. anteisopentadecanoyl-glycerol-3-phosphate O-acyltransferase, EC 2.3.1.15
   fa4coa,Anteiso-C15:0 CoA Anteisopentadecanoyl-CoA + Glycerol 3-phosphate + H+ -> 1-anteisopentadecanoyl-sn-glycerol 3-phosphate (12-methyl-tetradecanoyl, anteiso-C15) + CoA  (cytosol)
   Genes: WP_002268210.1 or (SMU58_RS00745 and SMU58_RS09460)

68. anteisoheptadecanoyl-1-acylglycerol-3-phosphate O-acyltransferase, EC 2.3.1.51
   1-anteisoheptadecanoyl-sn-glycerol 3-phosphate (14-methyl-hexadecanoyl, anteiso-C17) + fa12coa,Anteiso-C17:0 CoA Anteisoheptadecanoyl-CoA -> CoA + 1,2-dianteisoheptadecanoyl-sn-glycerol 3-phosphate (14-methyl-hexadecanoyl, anteiso-C17)  (cytosol)
   Genes: WP_002265384.1 or SMU58_RS04815

69. anteisoheptadecanoyl-phosphatidate cytidylyltransferase, EC 2.7.7.41
   CTP + H+ + 1,2-dianteisoheptadecanoyl-sn-glycerol 3-phosphate (14-methyl-hexadecanoyl, anteiso-C17) -> CDP-1,2-dianteisoheptadecanoylglycerol (14-methyl-hexadecanoyl, anteiso-C17) + Diphosphate  (cytosol)
   Genes: SMU58_RS06790 or I6L88_RS00795

70. anteisoheptadecanoyl-CDPdiacylglycerolsn-glycerol-3-phosphate 3-phosphatidyltransferase, EC 2.7.8.5
   CDP-1,2-dianteisoheptadecanoylglycerol (14-methyl-hexadecanoyl, anteiso-C17) + Glycerol 3-phosphate -> CMP + H+ + Phosphatidylglycerophosphate (14-methyl-hexadecanoyl, anteiso-C17)  (cytosol)
   Genes: WP_002262451.1 or SMU58_RS04740

71. anteisoheptadecanoyl-Phosphatidylglycerophosphate phosphohydrolase, EC 3.1.3.27
   H2O + Phosphatidylglycerophosphate (14-methyl-hexadecanoyl, anteiso-C17) -> Phosphatidylglycerol (14-methyl-hexadecanoyl, anteiso-C17) + phosphate  (cytosol)
   Genes: SMU58_RS04390

72. anteisoheptadecanoyl-CDPdiacylglycerol-serine O-phosphatidyltransferase, EC 2.7.8.8
   CDP-1,2-dianteisoheptadecanoylglycerol (14-methyl-hexadecanoyl, anteiso-C17) + L-serine -> CMP + H+ + Phosphatidylserine (14-methyl-hexadecanoyl, anteiso-C17)  (cytosol)

73. anteisoheptadecanoyl-phosphatidylserine decarboxylase, EC 4.1.1.65
   H+ + Phosphatidylserine (14-methyl-hexadecanoyl, anteiso-C17) -> CO2 + Phosphatidylethanolamine (14-methyl-hexadecanoyl, anteiso-C17)  (cytosol)

74. anteisoheptadecanoyl-phosphatidic acid phosphatase, EC 3.1.3.4
   H2O + 1,2-dianteisoheptadecanoyl-sn-glycerol 3-phosphate (14-methyl-hexadecanoyl, anteiso-C17) -> 1,2-Dianteisoheptadecanoyl-sn-glycerol + phosphate  (cytosol)

75. anteisoheptadecanoyl-UDP-glucosyltransferase (monoglucosyl)
   1,2-Dianteisoheptadecanoyl-sn-glycerol + UDPglucose <-> H+ + Monoglucosyl-1,2 dianteisoheptadecanoylglycerol + UDP  (cytosol)

76. anteisoheptadecanoyl-UDP-glucosyltransferase (diglucosyl)
   Monoglucosyl-1,2 dianteisoheptadecanoylglycerol + UDPglucose <-> Diglucosyl-1,2 dianteisoheptadecanoylglycerol + H+ + UDP  (cytosol)

77. anteisoheptadecanoyl-Diacylglycerol kinase, EC 2.7.1.107
   1,2-Dianteisoheptadecanoyl-sn-glycerol + ATP -> ADP + H+ + 1,2-dianteisoheptadecanoyl-sn-glycerol 3-phosphate (14-methyl-hexadecanoyl, anteiso-C17)  (cytosol)
   Genes: SMU58_RS05980 or I6L88_RS02015

78. anteisoheptadecanoyl-glycerol-3-phosphate O-acyltransferase, EC 2.3.1.15
   fa12coa,Anteiso-C17:0 CoA Anteisoheptadecanoyl-CoA + Glycerol 3-phosphate -> 1-anteisoheptadecanoyl-sn-glycerol 3-phosphate (14-methyl-hexadecanoyl, anteiso-C17) + CoA  (cytosol)
   Genes: WP_002268210.1 or (SMU58_RS09460 and SMU58_RS00745)

79. apolipoprotein N acyl transferase, EC 2.3.1.-
   Acetyl-CoA + H2O + 2,3,4,5-Tetrahydrodipicolinate <-> N Acetyl L 2 amino 6 oxopimelate + CoA  (cytosol)
   Genes: WP_002282751.1 or SMU58_RS03725

80. diacylglycerol kinase (n-C12:0), EC 2.7.1.107
   1,2-Diacyl-sn-glycerol (didodecanoyl, n-C12:0) + ATP -> ADP + H+ + 1,2-didodecanoyl-sn-glycerol 3-phosphate  (cytosol)
   Genes: I6L88_RS02015 or SMU58_RS05980

81. CDP-diacylglycerol synthetase (n-C12:0), EC 2.7.7.41
   CTP + H+ + 1,2-didodecanoyl-sn-glycerol 3-phosphate -> CDP-1,2-didodecanoylglycerol + Diphosphate  (cytosol)
   Genes: SMU58_RS06790 or I6L88_RS00795

82. Phosphatidylglycerol synthase (n-C12:0), EC 2.7.8.5
   CDP-1,2-didodecanoylglycerol + Glycerol 3-phosphate -> CMP + H+ + Phosphatidylglycerophosphate (didodecanoyl, n-C12:0)  (cytosol)
   Genes: SMU58_RS04740 or WP_002262451.1

83. phosphatidylglycerol phosphate phosphatase (n-C14:0), EC 3.1.3.27
   H2O + Phosphatidylglycerophosphate (didodecanoyl, n-C12:0) -> Phosphatidylglycerol (didodecanoyl, n-C12:0) + phosphate  (cytosol)
   Genes: SMU58_RS04390

84. diacylglycerol kinase (n-C14:0), EC 2.7.1.107
   1,2-Diacyl-sn-glycerol (ditetradecanoyl, n-C14:0) + ATP -> ADP + H+ + 1,2-ditetradecanoyl-sn-glycerol 3-phosphate  (cytosol)
   Genes: I6L88_RS02015 or SMU58_RS05980

85. diacylglycerol kinase (n-C14:1), EC 2.7.1.107
   1,2-Diacyl-sn-glycerol (ditetradec-7-enoyl, n-C14:1) + ATP -> ADP + H+ + 1,2-ditetradec-7-enoyl-sn-glycerol 3-phosphate  (cytosol)
   Genes: SMU58_RS05980 or I6L88_RS02015

86. CDP-diacylglycerol synthetase (n-C14:1), EC 2.7.7.41
   CTP + H+ + 1,2-ditetradec-7-enoyl-sn-glycerol 3-phosphate -> CDP-1,2-ditetradec-7-enoylglycerol + Diphosphate  (cytosol)
   Genes: I6L88_RS00795 or SMU58_RS06790

87. Phosphatidylglycerol synthase (n-C14:1), EC 2.7.8.5
   CDP-1,2-ditetradec-7-enoylglycerol + Glycerol 3-phosphate -> CMP + H+ + Phosphatidylglycerophosphate (ditetradec-7-enoyl, n-C14:1)  (cytosol)
   Genes: SMU58_RS04740 or WP_002262451.1

88. phosphatidylglycerol phosphate phosphatase (n-C14:1), EC 3.1.3.27
   H2O + Phosphatidylglycerophosphate (ditetradec-7-enoyl, n-C14:1) -> Phosphatidylglycerol (ditetradec-7-enoyl, n-C14:1) + phosphate  (cytosol)
   Genes: SMU58_RS04390

89. diacylglycerol kinase (n-C16:0), EC 2.7.1.107
   1,2-Diacyl-sn-glycerol (dihexadecanoyl, n-C16:0) + ATP -> ADP + H+ + 1,2-dihexadecanoyl-sn-glycerol 3-phosphate  (cytosol)
   Genes: I6L88_RS02015 or SMU58_RS05980

90. diacylglycerol kinase (n-C16:1), EC 2.7.1.107
   1,2-Diacyl-sn-glycerol (dihexadec-9-enoyl, n-C16:1) + ATP -> ADP + H+ + 1,2-dihexadec-9-enoyl-sn-glycerol 3-phosphate  (cytosol)
   Genes: I6L88_RS02015 or SMU58_RS05980

91. CDP-diacylglycerol synthetase (n-C16:1), EC 2.7.7.41
   CTP + H+ + 1,2-dihexadec-9-enoyl-sn-glycerol 3-phosphate -> CDP-1,2-dihexadec-9-enoylglycerol + Diphosphate  (cytosol)
   Genes: SMU58_RS06790 or I6L88_RS00795

92. Phosphatidylglycerol synthase (n-C16:1), EC 2.7.8.5
   CDP-1,2-dihexadec-9-enoylglycerol + Glycerol 3-phosphate -> CMP + H+ + Phosphatidylglycerophosphate (dihexadec-9-enoyl, n-C16:1)  (cytosol)
   Genes: SMU58_RS04740 or WP_002262451.1

93. phosphatidylglycerol phosphate phosphatase (n-C16:1), EC 3.1.3.27
   H2O + Phosphatidylglycerophosphate (dihexadec-9-enoyl, n-C16:1) -> Phosphatidylglycerol (dihexadec-9-enoyl, n-C16:1) + phosphate  (cytosol)
   Genes: SMU58_RS04390

94. diacylglycerol kinase (n-C18:1), EC 2.7.1.107
   1,2-Diacyl-sn-glycerol (dioctadec-11-enoyl, n-C18:1) + ATP -> ADP + H+ + 1,2-dioctadec-11-enoyl-sn-glycerol 3-phosphate  (cytosol)
   Genes: SMU58_RS05980 or I6L88_RS02015

95. CDP-diacylglycerol synthetase (n-C18:1), EC 2.7.7.41
   CTP + H+ + 1,2-dioctadec-11-enoyl-sn-glycerol 3-phosphate -> CDP-1,2-dioctadec-11-enoylglycerol + Diphosphate  (cytosol)
   Genes: I6L88_RS00795 or SMU58_RS06790

96. Phosphatidylglycerol synthase (n-C18:1), EC 2.7.8.5
   CDP-1,2-dioctadec-11-enoylglycerol + Glycerol 3-phosphate -> CMP + H+ + Phosphatidylglycerophosphate (dioctadec-11-enoyl, n-C18:1)  (cytosol)
   Genes: SMU58_RS04740 or WP_002262451.1

97. phosphatidylglycerol phosphate phosphatase (n-C18:1), EC 3.1.3.27
   H2O + Phosphatidylglycerophosphate (dioctadec-11-enoyl, n-C18:1) -> Phosphatidylglycerol (dioctadec-11-enoyl, n-C18:1) + phosphate  (cytosol)
   Genes: SMU58_RS04390

98. Ethanolamine-Phosphate Cytidylyltransferase, EC 2.7.7.14
   (2-Aminoethyl)phosphonate + CTP + H+ -> CMP-2-aminoethylphosphonate + Diphosphate  (cytosol)
   Genes: SMU58_RS06735

99. Glycerophosphodiester Phosphodiesterase (Glycerophosphocholine), EC 3.1.4.2, 3.1.4.46
   sn-Glycero-3-phosphocholine + H2O -> Choline + Glycerol 3-phosphate + H+  (cytosol)
   Genes: SMU58_RS06835 or I6L88_RS05545 or SMU58_RS00830

100. Choline dehydrogenase (NADP)
   Choline + NADP+ <-> betaine aldehyde + H+ + NADPH  (cytosol)
   Genes: SMU58_RS06110 or SMU58_RS07590

101. Choline Kinase, EC 2.7.1.32
   ATP + Choline -> ADP + choline phosphate(1-) + H+  (cytosol)
   Genes: SMU58_RS02245 or WP_002265109.1

102. glycerol-3-phosphate acyltransferase (C12:0), EC 2.3.1.15
   Dodecanoyl-ACP (n-C12:0ACP) + Glycerol 3-phosphate -> 1-acyl-sn-glycerol 3-phosphate(2-) + acyl carrier protein  (cytosol)
   Genes: WP_002268210.1 or (SMU58_RS09460 and SMU58_RS00745)

103. 1-tetradecanoyl-sn-glycerol 3-phosphate O-acyltransferase (n-C12:0), EC 2.3.1.51
   1-acyl-sn-glycerol 3-phosphate(2-) + Dodecanoyl-ACP (n-C12:0ACP) -> acyl carrier protein + 1,2-didodecanoyl-sn-glycerol 3-phosphate  (cytosol)
   Genes: WP_002265384.1 or SMU58_RS04815

104. glycerol-3-phosphate acyltransferase (C14:0), EC 2.3.1.15
   Glycerol 3-phosphate + Myristoyl-ACP (n-C14:0ACP) -> 1-tetradecanoyl-sn-glycerol 3-phosphate + acyl carrier protein  (cytosol)
   Genes: WP_002268210.1 or (SMU58_RS09460 and SMU58_RS00745)

105. 1-tetradecanoyl-sn-glycerol 3-phosphate O-acyltransferase (n-C14:0), EC 2.3.1.51
   1-tetradecanoyl-sn-glycerol 3-phosphate + Myristoyl-ACP (n-C14:0ACP) -> acyl carrier protein + 1,2-ditetradecanoyl-sn-glycerol 3-phosphate  (cytosol)
   Genes: SMU58_RS04815 or WP_002265384.1

106. glycerol-3-phosphate acyltransferase (C14:1), EC 2.3.1.15
   Glycerol 3-phosphate + cis-tetradec-7-enoyl-[acyl-carrier protein] (n-C14:1) -> 1-tetradec-7-enoyl-sn-glycerol 3-phosphate + acyl carrier protein  (cytosol)
   Genes: WP_002268210.1 or (SMU58_RS09460 and SMU58_RS00745)

107. 1-tetradec-7-enoyl-sn-glycerol 3-phosphate O-acyltransferase (n-C14:1), EC 2.3.1.51
   1-tetradec-7-enoyl-sn-glycerol 3-phosphate + cis-tetradec-7-enoyl-[acyl-carrier protein] (n-C14:1) -> acyl carrier protein + 1,2-ditetradec-7-enoyl-sn-glycerol 3-phosphate  (cytosol)
   Genes: SMU58_RS04815 or WP_002265384.1

108. glycerol-3-phosphate acyltransferase (C16:0), EC 2.3.1.15
   Glycerol 3-phosphate + Palmitoyl-ACP (n-C16:0ACP) -> 1-hexadecanoyl-sn-glycerol 3-phosphate + acyl carrier protein  (cytosol)
   Genes: WP_002268210.1 or (SMU58_RS00745 and SMU58_RS09460)

109. 1-hexadecanoyl-sn-glycerol 3-phosphate O-acyltransferase (n-C16:0), EC 2.3.1.51
   1-hexadecanoyl-sn-glycerol 3-phosphate + Palmitoyl-ACP (n-C16:0ACP) -> acyl carrier protein + 1,2-dihexadecanoyl-sn-glycerol 3-phosphate  (cytosol)
   Genes: SMU58_RS04815 or WP_002265384.1

110. glycerol-3-phosphate acyltransferase (C16:1), EC 2.3.1.15
   Glycerol 3-phosphate + cis-hexadec-9-enoyl-[acyl-carrier protein] (n-C16:1) -> 1-hexadec-9-enoyl-sn-glycerol 3-phosphate + acyl carrier protein  (cytosol)
   Genes: WP_002268210.1 or (SMU58_RS00745 and SMU58_RS09460)

111. 1-hexadec-7-enoyl-sn-glycerol 3-phosphate O-acyltransferase (n-C16:1), EC 2.3.1.51
   1-hexadec-9-enoyl-sn-glycerol 3-phosphate + cis-hexadec-9-enoyl-[acyl-carrier protein] (n-C16:1) -> acyl carrier protein + 1,2-dihexadec-9-enoyl-sn-glycerol 3-phosphate  (cytosol)
   Genes: SMU58_RS04815 or WP_002265384.1

112. glycerol-3-phosphate acyltransferase (C18:0), EC 2.3.1.15
   Glycerol 3-phosphate + Octadecanoyl-ACP (n-C18:0ACP) -> 1-octadecanoyl-sn-glycerol 3-phosphate + acyl carrier protein  (cytosol)
   Genes: WP_002268210.1 or (SMU58_RS00745 and SMU58_RS09460)

113. 1-octadecanoyl-sn-glycerol 3-phosphate O-acyltransferase (n-C18:0), EC 2.3.1.51
   1-octadecanoyl-sn-glycerol 3-phosphate + Octadecanoyl-ACP (n-C18:0ACP) -> acyl carrier protein + 1,2-dioctadecanoyl-sn-glycerol 3-phosphate  (cytosol)
   Genes: SMU58_RS04815 or WP_002265384.1

114. glycerol-3-phosphate acyltransferase (C18:1), EC 2.3.1.15
   Glycerol 3-phosphate + cis-octadec-11-enoyl-[acyl-carrier protein] (n-C18:1) -> 1-octadec-11-enoyl-sn-glycerol 3-phosphate + acyl carrier protein  (cytosol)
   Genes: WP_002268210.1 or (SMU58_RS00745 and SMU58_RS09460)

115. 1-octadec-7-enoyl-sn-glycerol 3-phosphate O-acyltransferase (n-C18:1), EC 2.3.1.51
   1-octadec-11-enoyl-sn-glycerol 3-phosphate + cis-octadec-11-enoyl-[acyl-carrier protein] (n-C18:1) -> acyl carrier protein + 1,2-dioctadec-11-enoyl-sn-glycerol 3-phosphate  (cytosol)
   Genes: SMU58_RS04815 or WP_002265384.1

116. glycerol-3-phosphate cytidylyltransferase, EC 2.7.7.39
   CTP + Glycerol 3-phosphate + H+ -> CDPglycerol + Diphosphate  (cytosol)

117. Glycerol-3-Phosphate Dehydrogenase (NAD), EC 1.1.1.94
   Glycerol 3-phosphate + NAD+ <-> Dihydroxyacetone phosphate + H+ + NADH  (cytosol)
   Genes: SMU58_RS06375 or SMU58_RS06375

118. Acyl-CoA:glycerone-phosphate O-acyltransferase
   Acyl coenzyme A + Dihydroxyacetone phosphate <-> 1-acylglycerone 3-phosphate(2-) + CoA + H+  (cytosol)
   Genes: WP_002265202.1 or SMU58_RS03010

119. glycerol-3-phosphate dehydrogenase (NADP), EC 1.1.1.94
   Glycerol 3-phosphate + NADP+ -> Dihydroxyacetone phosphate + H+ + NADPH  (cytosol)
   Genes: SMU58_RS06375 or SMU58_RS06375

120. Glycerophosphodiester phosphodiesterase (Glycerophosphoethanolamine), EC 3.1.4.46
   sn-Glycero-3-phosphoethanolamine + H2O -> Ethanolamine + Glycerol 3-phosphate + H+  (cytosol)
   Genes: I6L88_RS05545 or SMU58_RS06835 or SMU58_RS00830

121. Glycerophosphodiester phosphodiesterase (Glycerophosphoglycerol), EC 3.1.4.46
   Glycerophosphoglycerol + H2O -> Glycerol 3-phosphate + Glycerol + H+  (cytosol)
   Genes: SMU58_RS00830 or I6L88_RS05545 or SMU58_RS06835

122. anteisopentadecanoyl-Diacylglycerol kinase, EC 2.7.1.107
   1,2-Dianteisopentadecanoyl-sn-glycerol + ATP -> ADP + H+ + 1,2-dianteisopentadecanoyl-sn-glycerol 3-phosphate (12-methyl-tetradecanoyl, anteiso-C15)  (cytosol)
   Genes: SMU58_RS05980 or I6L88_RS02015

123. isohexadecanoyl-Diacylglycerol kinase, EC 2.7.1.107
   1,2-Diisohexadecanoyl-sn-glycerol + ATP -> ADP + H+ + 1,2-diisohexadecanoyl-sn-glycerol 3-phosphate (14-methyl-pentadecanoyl, iso-C16)  (cytosol)
   Genes: I6L88_RS02015 or SMU58_RS05980

124. isopentadecanoyl-Diacylglycerol kinase, EC 2.7.1.107
   1,2-Diisopentadecanoyl-sn-glycerol + ATP -> ADP + H+ + 1,2-diisopentadecanoyl-sn-glycerol 3-phosphate (13-methyl-tetradecanoyl, iso-C15)  (cytosol)
   Genes: SMU58_RS05980 or I6L88_RS02015

125. isotetradecanoyl-Diacylglycerol kinase, EC 2.7.1.107
   1,2-Diisotetradecanoyl-sn-glycerol + ATP -> ADP + H+ + 1,2-diisotetradecanoyl-sn-glycerol 3-phosphate (12-methyl-tridecanoyl, iso-C14)  (cytosol)
   Genes: SMU58_RS05980 or I6L88_RS02015

126. Lysolecithin 2,3-acylmutase
   2-Acyl-Sn-Glycero-3-Phosphocholine <-> lysophosphatidylcholine  (cytosol)
   Genes: glmM or SMU58_RS02845

127. Phosphoethanolamine Cytidyltransferase, EC 2.7.7.14
   CTP + O-phosphonatoethanaminium(1-) + H+ -> CDP-ethanolamine(1-) + Diphosphate  (cytosol)
   Genes: SMU58_RS06735

128. Alkyl Acylglycerol Phosphoethanolamine Transferase
   1-alkyl 2-acylglycerol + CDP-ethanolamine(1-) + H+ -> 1-alkyl 2-acylglycerol 3-phosphoethanolamine + CMP + H2O  (cytosol)
   Genes: SMU58_RS01915 or WP_002265282.1

Subsystem: Glycerophospholipid metabolism